Pathway: Biosynthesis of secondary metabolites - Aquaspirillum sp. LM1 (part 1 of 2)
KEGG pathway aql01110
Organism: Aquaspirillum sp. LM1 (Prokaryotes > Bacteria > Betaproteobacteria > Aquaspirillum)
The steps and any description are KEGG's general ones. This genome's genes are matched to them by orthology.
Only part of this genome's gene assignments is listed here.
Class: Pathway map

Heme biosynthesis, plants and bacteria, glutamate => heme (module M00121, complete in this genome)
1. L-Glutamate <=> L-Glutamyl-tRNA(Glu). tRNA(Glu) + L-Glutamate + ATP <=> L-Glutamyl-tRNA(Glu) + Diphosphate + AMP (R05578, EC 6.1.1.17). Catalysed by glutamyl-tRNA synthetase: BXU06_07130.
2. L-Glutamyl-tRNA(Glu) <=> (S)-4-Amino-5-oxopentanoate. L-Glutamyl-tRNA(Glu) + NADPH + H+ <=> (S)-4-Amino-5-oxopentanoate + tRNA(Glu) + NADP+ (R04109, EC 1.2.1.70). Catalysed by glutamyl-tRNA reductase: BXU06_16475.
3. (S)-4-Amino-5-oxopentanoate <=> 5-Aminolevulinate. 5-Aminolevulinate <=> (S)-4-Amino-5-oxopentanoate (R02272, EC 5.4.3.8). Catalysed by glutamate-1-semialdehyde 2,1-aminomutase: BXU06_15550.
4. 5-Aminolevulinate <=> Porphobilinogen. 2 5-Aminolevulinate <=> Porphobilinogen + 2 H2O (R00036, EC 4.2.1.24). Catalysed by porphobilinogen synthase: BXU06_11235.
5. Porphobilinogen <=> Hydroxymethylbilane. 4 Porphobilinogen + H2O <=> Hydroxymethylbilane + 4 Ammonia (R00084, EC 2.5.1.61). Catalysed by hydroxymethylbilane synthase: BXU06_00060.
6. Hydroxymethylbilane <=> Uroporphyrinogen III. Hydroxymethylbilane <=> Uroporphyrinogen III + H2O (R03165, EC 4.2.1.75). Catalysed by uroporphyrinogen-III synthase: BXU06_00055.
7. Uroporphyrinogen III <=> Coproporphyrinogen III. Uroporphyrinogen III <=> Coproporphyrinogen III + 4 CO2 (R03197, EC 4.1.1.37). Catalysed by uroporphyrinogen decarboxylase: BXU06_01325.
8. Coproporphyrinogen III <=> Protoporphyrinogen IX. Coproporphyrinogen III + Oxygen <=> Protoporphyrinogen IX + 2 CO2 + 2 H2O (R03220, EC 1.3.3.3). Catalysed by coproporphyrinogen III oxidase: BXU06_13660. Alternatively: Coproporphyrinogen III + 2 S-Adenosyl-L-methionine <=> Protoporphyrinogen IX + 2 CO2 + 2 L-Methionine + 2 5'-Deoxyadenosine (R06895, EC 1.3.98.3). Catalysed by oxygen-independent coproporphyrinogen III oxidase: BXU06_06040.
9. Protoporphyrinogen IX <=> Protoporphyrin. Protoporphyrinogen IX + 3 Oxygen <=> Protoporphyrin + 3 Hydrogen peroxide (R03222, EC 1.3.3.4). Catalysed by protoporphyrinogen/coproporphyrinogen III oxidase: BXU06_02785.
10. Protoporphyrin <=> Heme. Protoporphyrin + Fe2+ <=> Heme + 2 H+ (R00310, EC 4.98.1.1). Catalysed by protoporphyrin/coproporphyrin ferrochelatase: BXU06_05005.

Valine/isoleucine biosynthesis, pyruvate => valine / 2-oxobutanoate => isoleucine (module M00019, complete in this genome)
1. Pyruvate <=> (S)-2-Acetolactate. (S)-2-Acetolactate + CO2 <=> 2 Pyruvate (R00226, EC 2.2.1.6). Catalysed by acetolactate synthase I/II/III large subunit: BXU06_05405, BXU06_14595; acetolactate synthase I/III small subunit: BXU06_05410, BXU06_14590.
2. (S)-2-Acetolactate <=> 3-Hydroxy-3-methyl-2-oxobutanoic acid (R05071, EC 1.1.1.86). Catalysed by ketol-acid reductoisomerase: BXU06_14585.
3. 3-Hydroxy-3-methyl-2-oxobutanoic acid <=> (R)-2,3-Dihydroxy-3-methylbutanoate. (R)-2,3-Dihydroxy-3-methylbutanoate + NADP+ <=> 3-Hydroxy-3-methyl-2-oxobutanoic acid + NADPH + H+ (R04440, EC 1.1.1.86). Catalysed by ketol-acid reductoisomerase: BXU06_14585.
  Alternative to steps 2-3: (S)-2-Acetolactate => (R)-2,3-Dihydroxy-3-methylbutanoate. (R)-2,3-Dihydroxy-3-methylbutanoate + NADP+ <=> (S)-2-Acetolactate + NADPH + H+ (R04439, EC 1.1.1.86). Catalysed by ketol-acid reductoisomerase: BXU06_14585.
4. (R)-2,3-Dihydroxy-3-methylbutanoate <=> 3-Methyl-2-oxobutanoic acid. (R)-2,3-Dihydroxy-3-methylbutanoate <=> 3-Methyl-2-oxobutanoic acid + H2O (R04441, EC 4.2.1.9). Catalysed by dihydroxy-acid dehydratase: BXU06_07035.
5. 3-Methyl-2-oxobutanoic acid <=> L-Valine. L-Valine + 2-Oxoglutarate <=> 3-Methyl-2-oxobutanoic acid + L-Glutamate (R01214, EC 2.6.1.42). Catalysed by branched-chain amino acid aminotransferase: BXU06_05545.
6. New starting compound: 2-Oxobutanoate <=> (S)-2-Aceto-2-hydroxybutanoate. Pyruvate + 2-Oxobutanoate <=> (S)-2-Aceto-2-hydroxybutanoate + CO2 (R08648, EC 2.2.1.6). Catalysed by acetolactate synthase I/II/III large subunit: BXU06_05405, BXU06_14595; acetolactate synthase I/III small subunit: BXU06_05410, BXU06_14590.
7. (S)-2-Aceto-2-hydroxybutanoate <=> (R)-3-Hydroxy-3-methyl-2-oxopentanoate (R05069, EC 1.1.1.86). Catalysed by ketol-acid reductoisomerase: BXU06_14585.
8. (R)-3-Hydroxy-3-methyl-2-oxopentanoate <=> (R)-2,3-Dihydroxy-3-methylpentanoate. (R)-2,3-Dihydroxy-3-methylpentanoate + NADP+ <=> (R)-3-Hydroxy-3-methyl-2-oxopentanoate + NADPH + H+ (R05068, EC 1.1.1.86). Catalysed by ketol-acid reductoisomerase: BXU06_14585.
9. (R)-2,3-Dihydroxy-3-methylpentanoate <=> (S)-3-Methyl-2-oxopentanoic acid. (R)-2,3-Dihydroxy-3-methylpentanoate <=> (S)-3-Methyl-2-oxopentanoic acid + H2O (R05070, EC 4.2.1.9). Catalysed by dihydroxy-acid dehydratase: BXU06_07035.
10. (S)-3-Methyl-2-oxopentanoic acid <=> L-Isoleucine. L-Isoleucine + 2-Oxoglutarate <=> (S)-3-Methyl-2-oxopentanoic acid + L-Glutamate (R02199, EC 2.6.1.42). Catalysed by branched-chain amino acid aminotransferase: BXU06_05545.

Histidine biosynthesis, PRPP => histidine (module M00026, complete in this genome)
1. 5-Phospho-alpha-D-ribose 1-diphosphate <=> 1-(5-Phospho-D-ribosyl)-ATP. 1-(5-Phospho-D-ribosyl)-ATP + Diphosphate <=> ATP + 5-Phospho-alpha-D-ribose 1-diphosphate (R01071, EC 2.4.2.17). Catalysed by ATP phosphoribosyltransferase: BXU06_14535.
2. 1-(5-Phospho-D-ribosyl)-ATP <=> Phosphoribosyl-AMP. 1-(5-Phospho-D-ribosyl)-ATP + H2O <=> Phosphoribosyl-AMP + Diphosphate (R04035, EC 3.6.1.31). Catalysed by phosphoribosyl-ATP pyrophosphohydrolase: BXU06_13310.
3. Phosphoribosyl-AMP <=> 5-(5-Phospho-D-ribosylaminoformimino)-1-(5-phosphoribosyl)-imidazole-4-carboxamide. Phosphoribosyl-AMP + H2O <=> 5-(5-Phospho-D-ribosylaminoformimino)-1-(5-phosphoribosyl)-imidazole-4-carboxamide (R04037, EC 3.5.4.19). Catalysed by phosphoribosyl-AMP cyclohydrolase: hisI (BXU06_13315).
4. 5-(5-Phospho-D-ribosylaminoformimino)-1-(5-phosphoribosyl)-imidazole-4-carboxamide <=> N-(5'-Phospho-D-1'-ribulosylformimino)-5-amino-1-(5''-phospho-D-ribosyl)-4-imidazolecarboxamide (R04640, EC 5.3.1.16). Catalysed by phosphoribosylformimino-5-aminoimidazole carboxamide ribotide isomerase: BXU06_13325.
5. N-(5'-Phospho-D-1'-ribulosylformimino)-5-amino-1-(5''-phospho-D-ribosyl)-4-imidazolecarboxamide <=> D-erythro-1-(Imidazol-4-yl)glycerol 3-phosphate. N-(5'-Phospho-D-1'-ribulosylformimino)-5-amino-1-(5''-phospho-D-ribosyl)-4-imidazolecarboxamide + L-Glutamine <=> D-erythro-1-(Imidazol-4-yl)glycerol 3-phosphate + 1-(5'-Phosphoribosyl)-5-amino-4-imidazolecarboxamide + L-Glutamate (R04558, EC 4.3.2.10). Catalysed by imidazole glycerol-phosphate synthase subunit HisF: BXU06_13320; imidazole glycerol-phosphate synthase subunit HisH: BXU06_13330.
6. D-erythro-1-(Imidazol-4-yl)glycerol 3-phosphate <=> 3-(Imidazol-4-yl)-2-oxopropyl phosphate. D-erythro-1-(Imidazol-4-yl)glycerol 3-phosphate <=> 3-(Imidazol-4-yl)-2-oxopropyl phosphate + H2O (R03457, EC 4.2.1.19). Catalysed by imidazoleglycerol-phosphate dehydratase: BXU06_13335.
7. 3-(Imidazol-4-yl)-2-oxopropyl phosphate <=> L-Histidinol phosphate. L-Histidinol phosphate + 2-Oxoglutarate <=> 3-(Imidazol-4-yl)-2-oxopropyl phosphate + L-Glutamate (R03243, EC 2.6.1.9). Catalysed by histidinol-phosphate aminotransferase: BXU06_13340, BXU06_14520.
8. L-Histidinol phosphate <=> L-Histidinol. L-Histidinol phosphate + H2O <=> L-Histidinol + Orthophosphate (R03013, EC 3.1.3.15). Catalysed by histidinol-phosphatase: BXU06_07710.
9. L-Histidinol <=> L-Histidinal. L-Histidinol + NAD+ <=> L-Histidinal + NADH + H+ (R03012, EC 1.1.1.23). Catalysed by histidinol dehydrogenase: BXU06_14525.
10. L-Histidinal <=> L-Histidine. L-Histidinal + H2O + NAD+ <=> L-Histidine + NADH + H+ (R01163, EC 1.1.1.23). Catalysed by histidinol dehydrogenase: BXU06_14525.

Ubiquinone biosynthesis, prokaryotes, chorismate (+ polyprenyl-PP) => ubiquinol (module M00117, complete in this genome)
1. Chorismate <=> 4-Hydroxybenzoate. 4-Hydroxybenzoate + Pyruvate <=> Chorismate (R01302, EC 4.1.3.40). Catalysed by chorismate lyase: BXU06_09135.
2. 4-Hydroxybenzoate + all-trans-Polyprenyl diphosphate <=> 4-Hydroxy-3-polyprenylbenzoate. all-trans-Polyprenyl diphosphate + 4-Hydroxybenzoate <=> 4-Hydroxy-3-polyprenylbenzoate + Diphosphate (R05000, EC 2.5.1.39). Catalysed by 4-hydroxybenzoate polyprenyltransferase: BXU06_09140.
3. 4-Hydroxy-3-polyprenylbenzoate <=> 2-Polyprenylphenol. 2-Polyprenylphenol + CO2 <=> 4-Hydroxy-3-polyprenylbenzoate (R04985, EC 4.1.1.98). Catalysed by 4-hydroxy-3-polyprenylbenzoate decarboxylase: BXU06_17185; flavin prenyltransferase: BXU06_01685.
4. 2-Polyprenylphenol <=> 2-Polyprenyl-6-hydroxyphenol. 2-Polyprenylphenol + NADPH + H+ + Oxygen <=> 2-Polyprenyl-6-hydroxyphenol + NADP+ + H2O (R08768, EC 1.14.13.240). Catalysed by 2-polyprenylphenol 6-hydroxylase: BXU06_10200.
5. 2-Polyprenyl-6-hydroxyphenol <=> 2-Polyprenyl-6-methoxyphenol. 2-Polyprenyl-6-hydroxyphenol + S-Adenosyl-L-methionine <=> 2-Polyprenyl-6-methoxyphenol + S-Adenosyl-L-homocysteine (R08769, EC 2.1.1.222). Catalysed by 2-polyprenyl-6-hydroxyphenyl methylase / 3-demethylubiquinone-9 3-methyltransferase: BXU06_07480.
6. 2-Polyprenyl-6-methoxyphenol <=> 2-Methoxy-6-all-trans-polyprenyl-1,4-benzoquinol. Reaction R12658.
7. 2-Methoxy-6-all-trans-polyprenyl-1,4-benzoquinol <=> 5-Methoxy-2-methyl-3-(all-trans-polyprenyl)benzene-1,4-diol. S-Adenosyl-L-methionine + 2-Methoxy-6-all-trans-polyprenyl-1,4-benzoquinol <=> S-Adenosyl-L-homocysteine + 5-Methoxy-2-methyl-3-(all-trans-polyprenyl)benzene-1,4-diol (R09737, EC 2.1.1.201). Catalysed by demethylmenaquinone methyltransferase / 2-methoxy-6-polyprenyl-1,4-benzoquinol methylase: BXU06_12480.
8. 5-Methoxy-2-methyl-3-(all-trans-polyprenyl)benzene-1,4-diol <=> 3-Demethylubiquinol. 5-Methoxy-2-methyl-3-(all-trans-polyprenyl)benzene-1,4-diol + Reduced acceptor + Oxygen <=> 3-Demethylubiquinol + Acceptor + H2O (R12067, EC 1.14.99.60). Catalysed by 3-demethoxyubiquinol 3-hydroxylase: BXU06_11230.
9. 3-Demethylubiquinol <=> Ubiquinol. S-Adenosyl-L-methionine + 3-Demethylubiquinol <=> S-Adenosyl-L-homocysteine + Ubiquinol (R12657, EC 2.1.1.64). Catalysed by 2-polyprenyl-6-hydroxyphenyl methylase / 3-demethylubiquinone-9 3-methyltransferase: BXU06_07480.

Siroheme biosynthesis, glutamyl-tRNA => siroheme (module M00846, complete in this genome)
1. L-Glutamyl-tRNA(Glu) <=> (S)-4-Amino-5-oxopentanoate. Reaction R04109 (BXU06_16475), as in step 2 of module M00121.
2. (S)-4-Amino-5-oxopentanoate <=> 5-Aminolevulinate. Reaction R02272 (BXU06_15550), as in step 3 of module M00121.
3. 5-Aminolevulinate <=> Porphobilinogen. Reaction R00036 (BXU06_11235), as in step 4 of module M00121.
4. Porphobilinogen <=> Hydroxymethylbilane. Reaction R00084 (BXU06_00060), as in step 5 of module M00121.
5. Hydroxymethylbilane <=> Uroporphyrinogen III. Reaction R03165 (BXU06_00055), as in step 6 of module M00121.
6. Uroporphyrinogen III <=> Precorrin 2. 2 S-Adenosyl-L-methionine + Uroporphyrinogen III <=> 2 S-Adenosyl-L-homocysteine + Precorrin 2 (R03194, EC 2.1.1.107). Catalysed by uroporphyrin-III C-methyltransferase / precorrin-2 dehydrogenase / sirohydrochlorin ferrochelatase: BXU06_15360; uroporphyrin-III C-methyltransferase: BXU06_05665, BXU06_11095; uroporphyrin-III C-methyltransferase: BXU06_00050.
7. Precorrin 2 <=> Sirohydrochlorin. Precorrin 2 + NAD+ <=> Sirohydrochlorin + NADH + H+ (R03947, EC 1.3.1.76). Catalysed by uroporphyrin-III C-methyltransferase / precorrin-2 dehydrogenase / sirohydrochlorin ferrochelatase: BXU06_15360.
8. Sirohydrochlorin <=> Siroheme. Siroheme + 2 H+ <=> Fe2+ + Sirohydrochlorin (R02864, EC 4.99.1.4). Catalysed by uroporphyrin-III C-methyltransferase / precorrin-2 dehydrogenase / sirohydrochlorin ferrochelatase: BXU06_15360.

Shikimate pathway, phosphoenolpyruvate + erythrose-4P => chorismate (module M00022, complete in this genome)
1. Phosphoenolpyruvate + D-Erythrose 4-phosphate <=> 2-Dehydro-3-deoxy-D-arabino-heptonate 7-phosphate. Phosphoenolpyruvate + D-Erythrose 4-phosphate + H2O <=> 2-Dehydro-3-deoxy-D-arabino-heptonate 7-phosphate + Orthophosphate (R01826, EC 2.5.1.54). Catalysed by 3-deoxy-7-phosphoheptulonate synthase: BXU06_16645; 3-deoxy-7-phosphoheptulonate synthase: BXU06_06600.
2. 2-Dehydro-3-deoxy-D-arabino-heptonate 7-phosphate <=> 3-Dehydroquinate. 2-Dehydro-3-deoxy-D-arabino-heptonate 7-phosphate <=> 3-Dehydroquinate + Orthophosphate (R03083, EC 4.2.3.4). Catalysed by 3-dehydroquinate synthase: BXU06_10730.
3. 3-Dehydroquinate <=> 3-Dehydroshikimate. 3-Dehydroquinate <=> 3-Dehydroshikimate + H2O (R03084, EC 4.2.1.10). Catalysed by 3-dehydroquinate dehydratase II: BXU06_12495.
4. 3-Dehydroshikimate <=> Shikimate. Shikimate + NADP+ <=> 3-Dehydroshikimate + NADPH + H+ (R02413, EC 1.1.1.25). Catalysed by shikimate dehydrogenase: BXU06_02135.
5. Shikimate <=> Shikimate 3-phosphate. ATP + Shikimate <=> ADP + Shikimate 3-phosphate (R02412, EC 2.7.1.71). Catalysed by shikimate kinase: BXU06_10725.
6. Shikimate 3-phosphate <=> 5-O-(1-Carboxyvinyl)-3-phosphoshikimate. Phosphoenolpyruvate + Shikimate 3-phosphate <=> Orthophosphate + 5-O-(1-Carboxyvinyl)-3-phosphoshikimate (R03460, EC 2.5.1.19). Catalysed by 3-phosphoshikimate 1-carboxyvinyltransferase: BXU06_11040.
7. 5-O-(1-Carboxyvinyl)-3-phosphoshikimate <=> Chorismate. 5-O-(1-Carboxyvinyl)-3-phosphoshikimate <=> Chorismate + Orthophosphate (R01714, EC 4.2.3.5). Catalysed by chorismate synthase: BXU06_03830.

Tryptophan biosynthesis, chorismate => tryptophan (module M00023, complete in this genome)
1. Chorismate <=> Anthranilate. Chorismate + Ammonia <=> Anthranilate + Pyruvate + H2O (R00985, EC 4.1.3.27). Catalysed by anthranilate synthase component I: BXU06_08445; anthranilate synthase component II: BXU06_07020. Alternatively: Chorismate + L-Glutamine <=> Anthranilate + Pyruvate + L-Glutamate (R00986, EC 4.1.3.27). Catalysed by anthranilate synthase component I: BXU06_08445; anthranilate synthase component II: BXU06_07020.
2. Anthranilate <=> N-(5-Phospho-D-ribosyl)anthranilate. N-(5-Phospho-D-ribosyl)anthranilate + Diphosphate <=> Anthranilate + 5-Phospho-alpha-D-ribose 1-diphosphate (R01073, EC 2.4.2.18). Catalysed by anthranilate phosphoribosyltransferase: BXU06_07025.
3. N-(5-Phospho-D-ribosyl)anthranilate <=> 1-(2-Carboxyphenylamino)-1-deoxy-D-ribulose 5-phosphate (R03509, EC 5.3.1.24). Catalysed by phosphoribosylanthranilate isomerase: BXU06_05575.
4. 1-(2-Carboxyphenylamino)-1-deoxy-D-ribulose 5-phosphate <=> Indoleglycerol phosphate. 1-(2-Carboxyphenylamino)-1-deoxy-D-ribulose 5-phosphate <=> Indoleglycerol phosphate + CO2 + H2O (R03508, EC 4.1.1.48). Catalysed by indole-3-glycerol phosphate synthase: trpC (BXU06_09005).
5. Indoleglycerol phosphate <=> L-Tryptophan. L-Serine + Indoleglycerol phosphate <=> L-Tryptophan + D-Glyceraldehyde 3-phosphate + H2O (R02722, EC 4.2.1.20). Catalysed by tryptophan synthase alpha chain: BXU06_05565; tryptophan synthase beta chain: BXU06_05570; tryptophan synthase beta chain: BXU06_08865.

Glyoxylate cycle (module M00012, complete in this genome)
1. Acetyl-CoA + Oxaloacetate <=> Citrate. Citrate + CoA <=> Acetyl-CoA + H2O + Oxaloacetate (R00351, EC 2.3.3.1, 2.3.3.5). Catalysed by citrate synthase: BXU06_03490; 2-methylcitrate synthase: BXU06_07190.
2. Citrate <=> cis-Aconitate. Citrate <=> cis-Aconitate + H2O (R01325, EC 4.2.1.3). Catalysed by aconitate hydratase 2 / 2-methylisocitrate dehydratase: BXU06_05815.
3. cis-Aconitate <=> Isocitrate. Isocitrate <=> cis-Aconitate + H2O (R01900, EC 4.2.1.3). Catalysed by aconitate hydratase 2 / 2-methylisocitrate dehydratase: BXU06_05815.
4. Isocitrate <=> Glyoxylate. Isocitrate <=> Succinate + Glyoxylate (R00479, EC 4.1.3.1). Catalysed by isocitrate/methylisocitrate lyase: BXU06_10255.
5. Acetyl-CoA + Glyoxylate <=> (S)-Malate. (S)-Malate + CoA <=> Acetyl-CoA + H2O + Glyoxylate (R00472, EC 2.3.3.9). Catalysed by malate synthase: BXU06_09095.
6. (S)-Malate <=> Oxaloacetate. (S)-Malate + NAD+ <=> Oxaloacetate + NADH + H+ (R00342, EC 1.1.1.37). Catalysed by malate dehydrogenase: BXU06_03455.

Threonine biosynthesis, aspartate => homoserine => threonine (module M00018, complete in this genome)
1. L-Aspartate <=> 4-Phospho-L-aspartate. ATP + L-Aspartate <=> ADP + 4-Phospho-L-aspartate (R00480, EC 2.7.2.4). Catalysed by aspartate kinase: BXU06_02760.
2. 4-Phospho-L-aspartate <=> L-Aspartate 4-semialdehyde. L-Aspartate 4-semialdehyde + Orthophosphate + NADP+ <=> 4-Phospho-L-aspartate + NADPH + H+ (R02291, EC 1.2.1.11). Catalysed by aspartate-semialdehyde dehydrogenase: BXU06_05230.
3. L-Aspartate 4-semialdehyde <=> L-Homoserine. L-Homoserine + NAD+ <=> L-Aspartate 4-semialdehyde + NADH + H+ (R01773, EC 1.1.1.3). Catalysed by homoserine dehydrogenase: BXU06_08310. Alternatively: L-Homoserine + NADP+ <=> L-Aspartate 4-semialdehyde + NADPH + H+ (R01775, EC 1.1.1.3). Catalysed by homoserine dehydrogenase: BXU06_08310.
4. L-Homoserine <=> O-Phospho-L-homoserine. ATP + L-Homoserine <=> ADP + O-Phospho-L-homoserine (R01771, EC 2.7.1.39). Catalysed by homoserine kinase type II: BXU06_01305.
5. O-Phospho-L-homoserine <=> L-Threonine. O-Phospho-L-homoserine + H2O <=> L-Threonine + Orthophosphate (R01466, EC 4.2.3.1). Catalysed by threonine synthase: BXU06_08315.

Leucine biosynthesis, 2-oxoisovalerate => 2-oxoisocaproate (module M00432, complete in this genome)
1. 3-Methyl-2-oxobutanoic acid + Acetyl-CoA <=> alpha-Isopropylmalate. alpha-Isopropylmalate + CoA <=> Acetyl-CoA + 3-Methyl-2-oxobutanoic acid + H2O (R01213, EC 2.3.3.13). Catalysed by 2-isopropylmalate synthase: BXU06_08080, BXU06_08085, BXU06_14640.
2. alpha-Isopropylmalate <=> (2R,3S)-3-Isopropylmalate. alpha-Isopropylmalate <=> 2-Isopropylmaleate + H2O (R03968, EC 4.2.1.33). Catalysed by 3-isopropylmalate/(R)-2-methylmalate dehydratase large subunit: BXU06_05215; 3-isopropylmalate/(R)-2-methylmalate dehydratase small subunit: BXU06_05220. Then: (2R,3S)-3-Isopropylmalate <=> 2-Isopropylmaleate + H2O (R04001, EC 4.2.1.33). Catalysed by 3-isopropylmalate/(R)-2-methylmalate dehydratase large subunit: BXU06_05215; 3-isopropylmalate/(R)-2-methylmalate dehydratase small subunit: BXU06_05220.
3. (2R,3S)-3-Isopropylmalate => 4-Methyl-2-oxopentanoate. (2R,3S)-3-Isopropylmalate + NAD+ <=> (2S)-2-Isopropyl-3-oxosuccinate + NADH + H+ (R04426, EC 1.1.1.85). Catalysed by 3-isopropylmalate dehydrogenase: BXU06_05225. Then: 4-Methyl-2-oxopentanoate + CO2 <=> (2S)-2-Isopropyl-3-oxosuccinate (R01652). Non-enzymatic.

dTDP-L-Rha biosynthesis, Glc-1P => dTDP-L-Rha (module M00793, complete in this genome)
1. D-Glucose 1-phosphate <=> dTDP-glucose. dTTP + D-Glucose 1-phosphate <=> Diphosphate + dTDP-glucose (R02328, EC 2.7.7.24). Catalysed by glucose-1-phosphate thymidylyltransferase: BXU06_12175.
2. dTDP-glucose <=> dTDP-4-oxo-6-deoxy-D-glucose. dTDP-glucose <=> dTDP-4-oxo-6-deoxy-D-glucose + H2O (R06513, EC 4.2.1.46). Catalysed by dTDP-glucose 4,6-dehydratase: BXU06_12180.
3. dTDP-4-oxo-6-deoxy-D-glucose <=> dTDP-4-dehydro-beta-L-rhamnose (R06514, EC 5.1.3.13). Catalysed by dTDP-4-dehydrorhamnose 3,5-epimerase: BXU06_09800, BXU06_15920.
4. dTDP-4-dehydro-beta-L-rhamnose <=> dTDP-L-rhamnose. dTDP-L-rhamnose + NADP+ <=> dTDP-4-dehydro-beta-L-rhamnose + NADPH + H+ (R02777, EC 1.1.1.133). Catalysed by dTDP-4-dehydrorhamnose reductase: BXU06_15925.

Phenylalanine biosynthesis, chorismate => phenylpyruvate => phenylalanine (module M00024, complete in this genome)
1. Chorismate <=> Prephenate (R01715, EC 5.4.99.5). Catalysed by chorismate mutase / prephenate dehydratase: BXU06_06580.
2. Prephenate <=> Phenylpyruvate. Prephenate <=> Phenylpyruvate + H2O + CO2 (R01373, EC 4.2.1.51). Catalysed by chorismate mutase / prephenate dehydratase: BXU06_06580.
3. Phenylpyruvate <=> L-Phenylalanine. L-Phenylalanine + 2-Oxoglutarate <=> Phenylpyruvate + L-Glutamate (R00694, EC 2.6.1.57, 2.6.1.9). Catalysed by histidinol-phosphate aminotransferase: BXU06_13340, BXU06_14520; aromatic-amino-acid transaminase: BXU06_16550.

Cysteine biosynthesis, serine => cysteine (module M00021, complete in this genome)
1. L-Serine <=> O-Acetyl-L-serine. L-Serine + Acetyl-CoA <=> O-Acetyl-L-serine + CoA (R00586, EC 2.3.1.30). Catalysed by serine O-acetyltransferase: BXU06_12015, BXU06_13860, BXU06_16165.
2. O-Acetyl-L-serine + Hydrogen sulfide <=> L-Cysteine. O-Acetyl-L-serine + Hydrogen sulfide <=> L-Cysteine + Acetate (R00897, EC 2.5.1.47). Catalysed by cysteine synthase: BXU06_07125.

Riboflavin biosynthesis, plants and bacteria, GTP => riboflavin/FMN/FAD (module M00125, partly present)
1. GTP <=> 2,5-Diamino-6-(5-phospho-D-ribosylamino)pyrimidin-4(3H)-one. GTP + 4 H2O <=> Formate + 2,5-Diamino-6-(5-phospho-D-ribosylamino)pyrimidin-4(3H)-one + 2 Orthophosphate (R00425, EC 3.5.4.25). Catalysed by GTP cyclohydrolase II: BXU06_14210; 3,4-dihydroxy 2-butanone 4-phosphate synthase / GTP cyclohydrolase II: BXU06_07100.
2. 2,5-Diamino-6-(5-phospho-D-ribosylamino)pyrimidin-4(3H)-one <=> 5-Amino-6-(5'-phosphoribosylamino)uracil. 2,5-Diamino-6-(5-phospho-D-ribosylamino)pyrimidin-4(3H)-one + H2O <=> 5-Amino-6-(5'-phosphoribosylamino)uracil + Ammonia (R03459, EC 3.5.4.26). Catalysed by diaminohydroxyphosphoribosylaminopyrimidine deaminase / 5-amino-6-(5-phosphoribosylamino)uracil reductase: BXU06_08250.
3. 5-Amino-6-(5'-phosphoribosylamino)uracil <=> 5-Amino-6-(5'-phospho-D-ribitylamino)uracil. 5-Amino-6-(5'-phospho-D-ribitylamino)uracil + NADP+ <=> 5-Amino-6-(5'-phosphoribosylamino)uracil + NADPH + H+ (R03458, EC 1.1.1.193). Catalysed by diaminohydroxyphosphoribosylaminopyrimidine deaminase / 5-amino-6-(5-phosphoribosylamino)uracil reductase: BXU06_08250.
4. 5-Amino-6-(5'-phospho-D-ribitylamino)uracil <=> 5-Amino-6-(1-D-ribitylamino)uracil. Reaction R07280.
5. New starting compound: D-Ribulose 5-phosphate <=> L-3,4-Dihydroxybutan-2-one 4-phosphate. D-Ribulose 5-phosphate <=> L-3,4-Dihydroxybutan-2-one 4-phosphate + Formate (R07281, EC 4.1.99.12). Catalysed by 3,4-dihydroxy 2-butanone 4-phosphate synthase: BXU06_08440; 3,4-dihydroxy 2-butanone 4-phosphate synthase / GTP cyclohydrolase II: BXU06_07100.
6. 5-Amino-6-(1-D-ribitylamino)uracil + L-3,4-Dihydroxybutan-2-one 4-phosphate <=> 6,7-Dimethyl-8-(D-ribityl)lumazine. 5-Amino-6-(1-D-ribitylamino)uracil + L-3,4-Dihydroxybutan-2-one 4-phosphate <=> 6,7-Dimethyl-8-(D-ribityl)lumazine + 2 H2O + Orthophosphate (R04457, EC 2.5.1.78). Catalysed by 6,7-dimethyl-8-ribityllumazine synthase: BXU06_07105.
7. 6,7-Dimethyl-8-(D-ribityl)lumazine <=> Riboflavin. 2 6,7-Dimethyl-8-(D-ribityl)lumazine <=> Riboflavin + 5-Amino-6-(1-D-ribitylamino)uracil (R00066, EC 2.5.1.9). Catalysed by riboflavin synthase: BXU06_04060.
8. Riboflavin <=> FMN. ATP + Riboflavin <=> ADP + FMN (R00549, EC 2.7.1.26). Catalysed by riboflavin kinase / FMN adenylyltransferase: BXU06_11060.
9. FMN <=> FAD. ATP + FMN <=> Diphosphate + FAD (R00161, EC 2.7.7.2). Catalysed by riboflavin kinase / FMN adenylyltransferase: BXU06_11060.

C5 isoprenoid biosynthesis, non-mevalonate pathway (module M00096, partly present)
1. D-Glyceraldehyde 3-phosphate + Pyruvate <=> 1-Deoxy-D-xylulose 5-phosphate. Pyruvate + D-Glyceraldehyde 3-phosphate <=> 1-Deoxy-D-xylulose 5-phosphate + CO2 (R05636, EC 2.2.1.7). Catalysed by 1-deoxy-D-xylulose-5-phosphate synthase: BXU06_07870.
2. 1-Deoxy-D-xylulose 5-phosphate <=> 2-C-Methyl-D-erythritol 4-phosphate. 2-C-Methyl-D-erythritol 4-phosphate + NADP+ <=> 1-Deoxy-D-xylulose 5-phosphate + NADPH + H+ (R05688, EC 1.1.1.267). Catalysed by 1-deoxy-D-xylulose-5-phosphate reductoisomerase: BXU06_06155.
3. 2-C-Methyl-D-erythritol 4-phosphate <=> 4-(Cytidine 5'-diphospho)-2-C-methyl-D-erythritol. 2-C-Methyl-D-erythritol 4-phosphate + CTP <=> 4-(Cytidine 5'-diphospho)-2-C-methyl-D-erythritol + Diphosphate (R05633, EC 2.7.7.60). Catalysed by 2-C-methyl-D-erythritol 4-phosphate cytidylyltransferase: BXU06_04840.
4. 4-(Cytidine 5'-diphospho)-2-C-methyl-D-erythritol <=> 2-Phospho-4-(cytidine 5'-diphospho)-2-C-methyl-D-erythritol. 4-(Cytidine 5'-diphospho)-2-C-methyl-D-erythritol + ATP <=> 2-Phospho-4-(cytidine 5'-diphospho)-2-C-methyl-D-erythritol + ADP (R05634, EC 2.7.1.148). Catalysed by 4-diphosphocytidyl-2-C-methyl-D-erythritol kinase: BXU06_12370.
5. 2-Phospho-4-(cytidine 5'-diphospho)-2-C-methyl-D-erythritol <=> 2-C-Methyl-D-erythritol 2,4-cyclodiphosphate. 2-Phospho-4-(cytidine 5'-diphospho)-2-C-methyl-D-erythritol <=> 2-C-Methyl-D-erythritol 2,4-cyclodiphosphate + CMP (R05637, EC 4.6.1.12). Catalysed by 2-C-methyl-D-erythritol 2,4-cyclodiphosphate synthase: BXU06_04835.
6. 2-C-Methyl-D-erythritol 2,4-cyclodiphosphate <=> 1-Hydroxy-2-methyl-2-butenyl 4-diphosphate. 2-C-Methyl-D-erythritol 2,4-cyclodiphosphate + 2 Reduced ferredoxin <=> 1-Hydroxy-2-methyl-2-butenyl 4-diphosphate + H2O + 2 Oxidized ferredoxin (R08689, EC 1.17.7.1). Catalysed by (E)-4-hydroxy-3-methylbut-2-enyl-diphosphate synthase: BXU06_03590. Alternatively: 1-Hydroxy-2-methyl-2-butenyl 4-diphosphate + H2O + Oxidized flavodoxin <=> 2-C-Methyl-D-erythritol 2,4-cyclodiphosphate + Reduced flavodoxin (R10859, EC 1.17.7.3). Catalysed by (E)-4-hydroxy-3-methylbut-2-enyl-diphosphate synthase: BXU06_03590.
7. 1-Hydroxy-2-methyl-2-butenyl 4-diphosphate <=> Isopentenyl diphosphate. 1-Hydroxy-2-methyl-2-butenyl 4-diphosphate + 2 Reduced ferredoxin + 2 H+ <=> Isopentenyl diphosphate + 2 Oxidized ferredoxin + H2O (R05884, EC 1.17.7.4). Catalysed by 4-hydroxy-3-methylbut-2-en-1-yl diphosphate reductase: BXU06_11045.
8. Isopentenyl diphosphate <=> Dimethylallyl diphosphate. Reaction R01123.

Ubiquinone biosynthesis, O2-independent, prokaryotes, chorismate (+ polyprenyl-PP) => ubiquinol (module M00989, partly present)
1. Chorismate <=> 4-Hydroxybenzoate. Reaction R01302 (BXU06_09135), as in step 1 of module M00117.
2. 4-Hydroxybenzoate + all-trans-Polyprenyl diphosphate <=> 4-Hydroxy-3-polyprenylbenzoate. Reaction R05000 (BXU06_09140), as in step 2 of module M00117.
3. 4-Hydroxy-3-polyprenylbenzoate <=> 2-Polyprenylphenol. Reaction R04985 (BXU06_17185, BXU06_01685), as in step 3 of module M00117.
4. 2-Polyprenylphenol <=> 2-Polyprenyl-6-hydroxyphenol. 2-Polyprenylphenol + Prephenate + Acceptor <=> 2-Polyprenyl-6-hydroxyphenol + Phenylpyruvate + CO2 + Reduced acceptor (R13439, EC 1.97.1.15). Catalysed by 2-(all-trans-polyprenyl)phenol 6-hydroxylase (prephenate) UbiU: BXU06_02490; 2-(all-trans-polyprenyl)phenol 6-hydroxylase (prephenate) UbiV: BXU06_02495.
5. 2-Polyprenyl-6-hydroxyphenol <=> 2-Polyprenyl-6-methoxyphenol. Reaction R08769 (BXU06_07480), as in step 5 of module M00117.
6. 2-Polyprenyl-6-methoxyphenol <=> 2-Methoxy-6-all-trans-polyprenyl-1,4-benzoquinol. 2-Polyprenyl-6-methoxyphenol + Prephenate + Acceptor <=> 2-Methoxy-6-all-trans-polyprenyl-1,4-benzoquinol + Phenylpyruvate + CO2 + Reduced acceptor (R13440, EC 1.97.1.15). Catalysed by 2-(all-trans-polyprenyl)phenol 6-hydroxylase (prephenate) UbiU: BXU06_02490; 2-(all-trans-polyprenyl)phenol 6-hydroxylase (prephenate) UbiV: BXU06_02495.
7. 2-Methoxy-6-all-trans-polyprenyl-1,4-benzoquinol <=> 5-Methoxy-2-methyl-3-(all-trans-polyprenyl)benzene-1,4-diol. Reaction R09737 (BXU06_12480), as in step 7 of module M00117.
8. 5-Methoxy-2-methyl-3-(all-trans-polyprenyl)benzene-1,4-diol <=> 3-Demethylubiquinol. 5-Methoxy-2-methyl-3-(all-trans-polyprenyl)benzene-1,4-diol + Prephenate + Acceptor <=> 3-Demethylubiquinol + Phenylpyruvate + CO2 + Reduced acceptor (R13441, EC 1.97.1.15). Catalysed by 2-(all-trans-polyprenyl)phenol 6-hydroxylase (prephenate) UbiU: BXU06_02490; 2-(all-trans-polyprenyl)phenol 6-hydroxylase (prephenate) UbiV: BXU06_02495.
9. 3-Demethylubiquinol <=> Ubiquinol. Reaction R12657 (BXU06_07480), as in step 9 of module M00117.

Lysine biosynthesis, DAP aminotransferase pathway, aspartate => lysine (module M00527, partly present)
1. L-Aspartate <=> 4-Phospho-L-aspartate. Reaction R00480 (BXU06_02760), as in step 1 of module M00018.
2. 4-Phospho-L-aspartate <=> L-Aspartate 4-semialdehyde. Reaction R02291 (BXU06_05230), as in step 2 of module M00018.
3. L-Aspartate 4-semialdehyde <=> (2S,4S)-4-Hydroxy-2,3,4,5-tetrahydrodipicolinate. L-Aspartate 4-semialdehyde + Pyruvate <=> (2S,4S)-4-Hydroxy-2,3,4,5-tetrahydrodipicolinate + H2O (R10147, EC 4.3.3.7). Catalysed by 4-hydroxy-tetrahydrodipicolinate synthase: BXU06_10540, BXU06_14315.
4. (2S,4S)-4-Hydroxy-2,3,4,5-tetrahydrodipicolinate <=> 2,3,4,5-Tetrahydrodipicolinate. 2,3,4,5-Tetrahydrodipicolinate + NAD+ + H2O <=> (2S,4S)-4-Hydroxy-2,3,4,5-tetrahydrodipicolinate + NADH + H+ (R04198, EC 1.17.1.8). Catalysed by 4-hydroxy-tetrahydrodipicolinate reductase: BXU06_10510. Alternatively: 2,3,4,5-Tetrahydrodipicolinate + NADP+ + H2O <=> (2S,4S)-4-Hydroxy-2,3,4,5-tetrahydrodipicolinate + NADPH + H+ (R04199, EC 1.17.1.8). Catalysed by 4-hydroxy-tetrahydrodipicolinate reductase: BXU06_10510.
5. 2,3,4,5-Tetrahydrodipicolinate <=> LL-2,6-Diaminoheptanedioate. Reaction R07613.
6. LL-2,6-Diaminoheptanedioate <=> meso-2,6-Diaminoheptanedioate (R02735, EC 5.1.1.7). Catalysed by diaminopimelate epimerase: BXU06_08130.
7. meso-2,6-Diaminoheptanedioate <=> L-Lysine. meso-2,6-Diaminoheptanedioate <=> L-Lysine + CO2 (R00451, EC 4.1.1.20). Catalysed by diaminopimelate decarboxylase: BXU06_15175.

Ornithine-ammonia cycle (module M00978, partly present)
1. Ammonia <=> L-Glutamine. ATP + L-Glutamate + Ammonia <=> ADP + Orthophosphate + L-Glutamine (R00253, EC 6.3.1.2). Catalysed by glutamine synthetase: BXU06_01865, BXU06_02125, BXU06_02555, BXU06_05515, BXU06_15355.
2. L-Glutamine <=> Carbamoyl phosphate. 2 ATP + L-Glutamine + HCO3- + H2O <=> 2 ADP + Orthophosphate + L-Glutamate + Carbamoyl phosphate (R00575, EC 6.3.5.5). Catalysed by carbamoyl-phosphate synthase large subunit: carB (BXU06_11360); carbamoyl-phosphate synthase small subunit: BXU06_11370.
3. Carbamoyl phosphate <=> L-Citrulline. Carbamoyl phosphate + L-Ornithine <=> Orthophosphate + L-Citrulline (R01398, EC 2.1.3.3). Catalysed by ornithine carbamoyltransferase: BXU06_05320.
4. L-Citrulline <=> N-(L-Arginino)succinate. ATP + L-Citrulline + L-Aspartate <=> AMP + Diphosphate + N-(L-Arginino)succinate (R01954, EC 6.3.4.5). Catalysed by argininosuccinate synthase: BXU06_05315.
5. N-(L-Arginino)succinate <=> L-Arginine. N-(L-Arginino)succinate <=> Fumarate + L-Arginine (R01086, EC 4.3.2.1). Catalysed by argininosuccinate lyase: BXU06_13490.
6. L-Arginine <=> CO2 + Ammonia. Reaction R13308.

Pantothenate biosynthesis, valine/L-aspartate => pantothenate (module M00119, partly present)
1. L-Valine <=> 3-Methyl-2-oxobutanoic acid. Reaction R01214 (BXU06_05545), as in step 5 of module M00019.
2. 3-Methyl-2-oxobutanoic acid <=> 2-Dehydropantoate. 5,10-Methylenetetrahydrofolate + 3-Methyl-2-oxobutanoic acid + H2O <=> Tetrahydrofolate + 2-Dehydropantoate (R01226, EC 2.1.2.11). Catalysed by 3-methyl-2-oxobutanoate hydroxymethyltransferase: BXU06_08645.
3. 2-Dehydropantoate <=> (R)-Pantoate. Reaction R02472.
4. New starting compound: L-Aspartate <=> beta-Alanine. L-Aspartate <=> beta-Alanine + CO2 (R00489, EC 4.1.1.11). Catalysed by aspartate 1-decarboxylase: BXU06_08635.
5. (R)-Pantoate + beta-Alanine <=> Pantothenate. ATP + (R)-Pantoate + beta-Alanine <=> AMP + Diphosphate + Pantothenate (R02473, EC 6.3.2.1). Catalysed by pantoate--beta-alanine ligase: BXU06_08640.

C10-C20 isoprenoid biosynthesis, bacteria (module M00364, partly present)
1. Dimethylallyl diphosphate + Isopentenyl diphosphate <=> Geranyl diphosphate. Dimethylallyl diphosphate + Isopentenyl diphosphate <=> Diphosphate + Geranyl diphosphate (R01658, EC 2.5.1.1). Catalysed by farnesyl diphosphate synthase: BXU06_07865.
2. Geranyl diphosphate + Isopentenyl diphosphate <=> trans,trans-Farnesyl diphosphate. Geranyl diphosphate + Isopentenyl diphosphate <=> Diphosphate + trans,trans-Farnesyl diphosphate (R02003, EC 2.5.1.10). Catalysed by farnesyl diphosphate synthase: BXU06_07865.
3. trans,trans-Farnesyl diphosphate + Isopentenyl diphosphate <=> Geranylgeranyl diphosphate. Reaction R02061.

Further reactions
  3-Oxo-OPC8-CoA <=> OPC6-CoA. OPC6-CoA + Acetyl-CoA <=> CoA + 3-Oxo-OPC8-CoA (R07891, EC 2.3.1.16). Catalysed by acetyl-CoA acyltransferase: BXU06_07655.
  3-Oxo-OPC6-CoA <=> OPC4-CoA. OPC4-CoA + Acetyl-CoA <=> CoA + 3-Oxo-OPC6-CoA (R07895, EC 2.3.1.16). Catalysed by acetyl-CoA acyltransferase: BXU06_07655.
  3-Oxo-OPC4-CoA <=> (+)-7-Isojasmonic acid CoA. (+)-7-Isojasmonic acid CoA + Acetyl-CoA <=> CoA + 3-Oxo-OPC4-CoA (R07899, EC 2.3.1.16). Catalysed by acetyl-CoA acyltransferase: BXU06_07655.
  Geranylgeranyl diphosphate <=> Prephytoene diphosphate. 2 Geranylgeranyl diphosphate <=> Diphosphate + Prephytoene diphosphate (R02065, EC 2.5.1.32). Catalysed by 15-cis-phytoene synthase: BXU06_08215.
  Prephytoene diphosphate <=> 15-cis-Phytoene. Prephytoene diphosphate <=> Diphosphate + 15-cis-Phytoene (R04218, EC 2.5.1.32). Catalysed by 15-cis-phytoene synthase: BXU06_08215.
  Acetyl-CoA <=> Acetoacetyl-CoA. 2 Acetyl-CoA <=> CoA + Acetoacetyl-CoA (R00238, EC 2.3.1.16, 2.3.1.9). Catalysed by acetyl-CoA C-acetyltransferase: BXU06_03085, BXU06_08695, BXU06_10570; acetyl-CoA acyltransferase: BXU06_07655.
  trans-Anhydromevalonate 5-phosphate <=> Isopentenyl phosphate. trans-Anhydromevalonate 5-phosphate <=> Isopentenyl phosphate + CO2 (R12895, EC 4.1.1.126). Catalysed by flavin prenyltransferase: BXU06_01685.
  (5S,6S)-6-Amino-5-hydroxycyclohexa-1,3-diene-1-carboxylate <=> (1R,6S)-6-Amino-5-oxocyclohex-2-ene-1-carboxylate (R09707, EC 5.3.3.17). Catalysed by trans-2,3-dihydro-3-hydroxyanthranilate isomerase: BXU06_11010.
  2-Phosphoglycolate <=> Glycolate. 2-Phosphoglycolate + H2O <=> Glycolate + Orthophosphate (R01334, EC 3.1.3.18). Catalysed by phosphoglycolate phosphatase: BXU06_01450, BXU06_04875, BXU06_10445.
  Hydrogen peroxide <=> Oxygen. 2 Hydrogen peroxide <=> Oxygen + 2 H2O (R00009, EC 1.11.1.6). Catalysed by catalase: BXU06_09600.
  Glycine <=> L-Serine. 5,10-Methylenetetrahydrofolate + Glycine + H2O <=> Tetrahydrofolate + L-Serine (R00945, EC 2.1.2.1). Catalysed by glycine hydroxymethyltransferase: glyA (BXU06_09435).
  Hydroxypyruvate <=> D-Glycerate. D-Glycerate + NAD+ <=> Hydroxypyruvate + NADH + H+ (R01388, EC 1.1.1.29). Catalysed by glycerate dehydrogenase: BXU06_12715.
  Glycine <=> Ammonia. Glycine + Tetrahydrofolate + NAD+ <=> 5,10-Methylenetetrahydrofolate + Ammonia + CO2 + NADH + H+ (R01221, EC 1.4.1.27). Catalysed by glycine cleavage system P protein (glycine dehydrogenase): BXU06_03945; dihydrolipoyl dehydrogenase: BXU06_00235, BXU06_03505; glycine cleavage system T protein (aminomethyltransferase): BXU06_03955.
  1,4-Dihydroxy-2-naphthoate + all-trans-Polyprenyl diphosphate <=> Demethylmenaquinol. all-trans-Polyprenyl diphosphate + 1,4-Dihydroxy-2-naphthoate <=> Demethylmenaquinol + Diphosphate + CO2 (R10757, EC 2.5.1.74). Catalysed by 1,4-dihydroxy-2-naphthoate polyprenyltransferase: BXU06_00735.
  Demethylmenaquinol <=> Menaquinol. Demethylmenaquinol + S-Adenosyl-L-methionine <=> Menaquinol + S-Adenosyl-L-homocysteine (R09736, EC 2.1.1.163). Catalysed by demethylmenaquinone methyltransferase / 2-methoxy-6-polyprenyl-1,4-benzoquinol methylase: BXU06_12480.
  D-Fructose 6-phosphate <=> D-Mannose 6-phosphate. D-Mannose 6-phosphate <=> D-Fructose 6-phosphate (R00772, EC 5.3.1.8). Catalysed by mannose-1-phosphate guanylyltransferase / mannose-6-phosphate isomerase: BXU06_15890.
